# Phosphatidylcholine Biosynthesis PC(22:6(4Z,7Z,10Z,13Z,16Z,19Z)/20:5(5Z,8Z,11Z,14Z,17Z)) (SMP0014988, PW015859)

Organism: Homo sapiens
Category: Metabolic

## Description
Phosphatidylcholines (PC) are a class of phospholipids that incorporate a phosphocholine headgroup into a diacylglycerol backbone. They are the most abundant phospholipid in eukaryotic cell membranes and has both structural and signalling roles. In eukaryotes, there exist two phosphatidylcholine biosynthesis pathways: the Kennedy pathway and the methylation pathway. The Kennedy pathway begins with the direct phosphorylation of free choline into phosphocholine followed by conversion into CDP-choline and subsequently phosphatidylcholine. It is the major synthesis route in animals. The methylation pathway involves the 3 successive methylations of phosphatidylethanolamine to form phosphatidylcholine. The first reaction of the Kennedy pathway involves the cytosol-localized enzyme choline/ethanolamine kinase catalyzing the conversion of choline into phosphocholine. Second, choline-phosphate cytidylyltransferase, localized to the endoplasmic reticulum membrane, catalyzes the conversion of phosphocholine to CDP-choline. Last, choline/ethanolaminephosphotransferase catalyzes phosphatidylcholine biosynthesis from CDP-choline. It requires either magnesium or manganese ions as cofactors. A parallel Kennedy pathway forms phosphatidylethanolamine from ethanolamine - the only difference being a different enzyme, ethanolamine-phosphate cytidylyltransferase, catalyzing the second step. Phosphatidylethanolamine is also synthesized from phosphatidylserine in the mitochondrial membrane by phosphatidylserine decarboxylase. Phosphatidylethanolamine funnels into the methylation pathway in which phosphatidylethanolamine N-methyltransferase (PEMT) then catalyzes three sequential N-methylation steps to convert phosphatidylethanolamine to phosphatidylcholine. PEMT uses S-adenosyl-L-methionine as a methyl donor.

## Reactions and transport
1. PS(22:6(4Z,7Z,10Z,13Z,16Z,19Z)/20:5(5Z,8Z,11Z,14Z,17Z)) => Carbon dioxide + PE(22:6(4Z,7Z,10Z,13Z,16Z,19Z)/20:5(5Z,8Z,11Z,14Z,17Z)); catalyst: Phosphatidylserine decarboxylase proenzyme (PISD)
2. S-Adenosylmethionine + PE(22:6(4Z,7Z,10Z,13Z,16Z,19Z)/20:5(5Z,8Z,11Z,14Z,17Z)) => PE-NMe(22:6(4Z,7Z,10Z,13Z,16Z,19Z)/20:5(5Z,8Z,11Z,14Z,17Z)) + S-Adenosylhomocysteine; catalyst: Phosphatidylethanolamine N-methyltransferase (PEMT)
3. PE-NMe(22:6(4Z,7Z,10Z,13Z,16Z,19Z)/20:5(5Z,8Z,11Z,14Z,17Z)) + S-Adenosylmethionine => S-Adenosylhomocysteine + PE-NMe2(22:6(4Z,7Z,10Z,13Z,16Z,19Z)/20:5(5Z,8Z,11Z,14Z,17Z)); catalyst: Phosphatidylethanolamine N-methyltransferase (PEMT); EC 2.1.1.71
4. PE-NMe2(22:6(4Z,7Z,10Z,13Z,16Z,19Z)/20:5(5Z,8Z,11Z,14Z,17Z)) + S-Adenosylmethionine => S-Adenosylhomocysteine + PC(22:6(4Z,7Z,10Z,13Z,16Z,19Z)/20:5(5Z,8Z,11Z,14Z,17Z)); catalyst: Phosphatidylethanolamine N-methyltransferase (PEMT); EC 2.1.1.71
5. Ethanolamine + Adenosine triphosphate => Adenosine diphosphate + Hydrogen Ion + O-Phosphoethanolamine; catalyst: Choline kinase alpha (CHKA); EC 2.7.1.82
6. Cytidine triphosphate + O-Phosphoethanolamine => CDP-Ethanolamine + Pyrophosphate; catalyst: Ethanolamine-phosphate cytidylyltransferase (PCYT2); EC 2.7.7.14
7. CDP-Ethanolamine + DG(22:6(4Z,7Z,10Z,13Z,16Z,19Z)/20:5(5Z,8Z,11Z,14Z,17Z)/0:0) => Cytidine monophosphate + PE(22:6(4Z,7Z,10Z,13Z,16Z,19Z)/20:5(5Z,8Z,11Z,14Z,17Z)); catalyst: Choline/ethanolaminephosphotransferase 1 (CEPT1)
8. Choline + Adenosine triphosphate => Adenosine diphosphate + Phosphorylcholine; catalyst: Choline kinase alpha (CHKA)
9. Cytidine triphosphate + Phosphorylcholine => CDP-Choline + Pyrophosphate; catalyst: Choline-phosphate cytidylyltransferase A (PCYT1A); EC 2.7.7.15
10. CDP-Choline + DG(22:6(4Z,7Z,10Z,13Z,16Z,19Z)/20:5(5Z,8Z,11Z,14Z,17Z)/0:0) => Cytidine monophosphate + Hydrogen Ion + PC(22:6(4Z,7Z,10Z,13Z,16Z,19Z)/20:5(5Z,8Z,11Z,14Z,17Z)); catalyst: Choline/ethanolaminephosphotransferase 1 (CEPT1)

## Proteins
Phosphatidylethanolamine N-methyltransferase (PEMT, Q9UBM1); Phosphatidylserine decarboxylase proenzyme (PISD, Q9UG56); Ethanolamine-phosphate cytidylyltransferase (PCYT2, Q99447); Choline/ethanolaminephosphotransferase 1 (CEPT1, Q9Y6K0); Choline kinase alpha (CHKA, P35790); Choline-phosphate cytidylyltransferase A (PCYT1A, P49585)

## Metabolites
Adenosine diphosphate; Adenosine triphosphate; CDP-Choline; CDP-Ethanolamine; Carbon dioxide; Choline; Cytidine monophosphate; Cytidine triphosphate; DG(22:6(4Z,7Z,10Z,13Z,16Z,19Z)/20:5(5Z,8Z,11Z,14Z,17Z)/0:0); Ethanolamine; Hydrogen Ion; O-Phosphoethanolamine; PC(22:6(4Z,7Z,10Z,13Z,16Z,19Z)/20:5(5Z,8Z,11Z,14Z,17Z)); PE(22:6(4Z,7Z,10Z,13Z,16Z,19Z)/20:5(5Z,8Z,11Z,14Z,17Z)); PE-NMe(22:6(4Z,7Z,10Z,13Z,16Z,19Z)/20:5(5Z,8Z,11Z,14Z,17Z)); PE-NMe2(22:6(4Z,7Z,10Z,13Z,16Z,19Z)/20:5(5Z,8Z,11Z,14Z,17Z)); PS(22:6(4Z,7Z,10Z,13Z,16Z,19Z)/20:5(5Z,8Z,11Z,14Z,17Z)); Phosphorylcholine; Pyrophosphate; S-Adenosylhomocysteine; S-Adenosylmethionine

## References
PMID 19915674, PMID 22791820, PMID 10893425, PMID 24387990, PMID 24387991, PMID 7918629, PMID 9083101, PMID 14702039